AGORA2 Enterococcus faecium CRL1879: Lysine metabolism
Organism: Enterococcus faecium CRL1879
7 reactions and 7 genes.

1. 4-hydroxy-tetrahydrodipicolinate synthase
   L-Aspartate 4-semialdehyde + Pyruvate <-> 4-hydroxy-tetrahydrodipicolinate + H2O + H+  (cytosol)
   Genes: 1295527.3.2801.peg

2. 4-hydroxy-tetrahydrodipicolinate reductase
   4-hydroxy-tetrahydrodipicolinate + H+ + NADH <-> H2O + NAD+ + 2,3,4,5-Tetrahydrodipicolinate  (cytosol)
   Genes: 1295527.3.2800.peg

3. L,L-diaminopimelate aminotransferase (irreversible)
   L-glutamate + H2O + H+ + 2,3,4,5-Tetrahydrodipicolinate -> LL-2,6-Diaminoheptanedioate + 2-Oxoglutarate  (cytosol)
   Genes: 1295527.3.2798.peg or 1295527.3.2799.peg

4. diaminopimelate epimerase, EC 5.1.1.7
   LL-2,6-Diaminoheptanedioate <-> meso-2,6-Diaminoheptanedioate  (cytosol)
   Genes: I131_01720
   MetaNetX MNXR1432

5. Acetyl-L,L-diaminopimelate aminotransferase, EC 2.6.1.-
   2-Oxoglutarate + N6-Acetyl-LL-2,6-diaminoheptanedioate <-> N Acetyl L 2 amino 6 oxopimelate + L-glutamate  (cytosol)
   Genes: 1295527.3.2795.peg
   MetaNetX MNXR36038

6. N-acetyl-L,L-diaminopimelate deacetylase irreversible
   H2O + N6-Acetyl-LL-2,6-diaminoheptanedioate -> LL-2,6-Diaminoheptanedioate + Acetate  (cytosol)
   Genes: 1295527.3.2802_17.peg

7. lysine decarboxylase, EC 4.1.1.18
   H+ + L-lysine -> 1,5-Diaminopentane + CO2  (cytosol)
   MetaNetX MNXR3346